AGORA2 Escherichia coli P0305260 9: Reactions with no subsystem
Organism: Escherichia coli P0305260 9
38 reactions and 12 genes.

reaction | equation | compartment | EC | gene rule | PMID
ATP synthase (four protons for one ATP), periplasmatic | ADP [cytosol] + 4 proton [periplasm] + hydrogenphosphate [cytosol] -> ATP [cytosol] + Water [cytosol] + 3 proton [cytosol] | several | - | - | -
cytochrome oxidase bd (ubiquinol-8: 2 protons), periplasmatic | 2 proton [cytosol] + 0.5 O2 [cytosol] + Ubiquinol-8 [cytosol] -> Water [cytosol] + 2 proton [periplasm] + Ubiquinone-8 [cytosol] | several | - | - | -
formate dehydrogenase (quinone-8: 2 protons), periplasmatic | Formate [cytosol] + 3 proton [cytosol] + Ubiquinone-8 [cytosol] -> Carbon dioxide [cytosol] + 2 proton [periplasm] + Ubiquinol-8 [cytosol] | several | - | - | -
FMNH2-dependent monooxygenase | Reduced FMN + Isethionic acid + O2 -> FMN + glycolaldehyde + Water + proton + Sulfite | cytosol | 1.14.14.5 | ECP03052609_RS05540 | -
FMNH2-dependent monooxygenase (methanesulfonate) | Reduced FMN + methanesulfonate + O2 -> formaldehyde + FMN + Water + proton + Sulfite | cytosol | 1.14.14.34, 1.14.14.5, 1.14.14. | ECP03052609_RS05540 | -
FMNH2-dependent monooxygenase (ethanesulfonate) | ethanesulfonate + Reduced FMN + O2 -> Acetaldehyde + FMN + Water + proton + Sulfite | cytosol | - | ECP03052609_RS05540 | -
FMNH2-dependent monooxygenase (butanesulfonate) | butanesulfonate + Reduced FMN + O2 -> Butanal + FMN + Water + proton + Sulfite | cytosol | 1.14.14.5 | ECP03052609_RS05540 | -
FMN-dependent monooxygenase (hexanesulfonate) | Reduced FMN + hexanesulfonate + O2 -> FMN + Water + proton + hexanal + Sulfite | cytosol | - | ECP03052609_RS05540 | -
FMNH2-dependent monooxygenase (sulfoacetate) | Reduced FMN + O2 + sulfoacetate -> FMN + glyoxylate + Water + proton + Sulfite | cytosol | - | ECP03052609_RS05540 | -
frdo | Reduced ferredoxin + Nicotinamide adenine dinucleotide phosphate -> Oxidized ferredoxin + proton + Nicotinamide adenine dinucleotide phosphate - reduced | cytosol | 1.18.1.2 | ECP03052609_RS21225 | -
hydrogen:ferredoxin oxidoreductase | Reduced ferredoxin -> Oxidized ferredoxin + Hydrogen | cytosol | 1.12.7.2 | - | -
hydrogenase (ubiquinone-8: 2 protons), periplasmatic | Hydrogen [cytosol] + 2 proton [cytosol] + Ubiquinone-8 [cytosol] -> 2 proton [periplasm] + Ubiquinol-8 [cytosol] | several | - | - | -
Hydrogenase (menaquinone8: 2 protons), periplasmatic | Hydrogen [cytosol] + 2 proton [cytosol] + Menaquinone 8 [cytosol] -> 2 proton [periplasm] + Menaquinol 8 [cytosol] | several | - | - | -
Cytochrome oxidase, proton pump (Menaquinol), periplasmatic | 4 proton [cytosol] + Menaquinol 8 [cytosol] + 0.5 O2 [cytosol] -> Water [cytosol] + 4 proton [periplasm] + Menaquinone 8 [cytosol] | several | - | - | -
NADH dehydrogenase (menaquinone-8 & 0 protons) | proton + Menaquinone 8 + Nicotinamide adenine dinucleotide - reduced -> Menaquinol 8 + Nicotinamide adenine dinucleotide | cytosol | 1.6.5.3 | ECP03052609_RS06760 | -
cytochrome oxidase bd (menaquinol-8: 2 protons), periplasmatic | 2 proton [cytosol] + Menaquinol 8 [cytosol] + 0.5 O2 [cytosol] -> Water [cytosol] + 2 proton [periplasm] + Menaquinone 8 [cytosol] | several | - | - | -
bio1 | 0.0079397 10-Formyltetrahydrofolate + 0.0079397 2-Demethylmenaquinone 8 + 0.0079397 5-Methyltetrahydrofolate + 0.0079397 acyl carrier protein + 0.0018061 Peptidoglycan polymer (n subunits) + 0.0079397 Adenosylcobalamin + 0.26756 L-alanine + 0.0079397 S-Adenosyl-L-methionine + 0.1934 L-arginine + 0.14833 L-asparagine + 0.14833 L-aspartate + 41.2914 ATP + 0.0079397 calcium(2+) + 0.0079397 Chloride + 0.0085871 cardiolipin (tetraoctadecanoyl, n-C18:0) + 0.0085871 cardiolipin (14-methyl-hexadecanoyl, anteiso-C17) + 0.0085871 cardiolipin (15-methyl-hexadecanoyl, iso-C17) + 0.0079397 Coenzyme A + 0.0079397 Co2+ + 0.025039 core oligosaccharide lipid A + 0.026124 CTP + 0.0079397 Cu2+ + 0.056954 L-cysteine + 0.013222 dATP + 0.013652 dCTP + 0.013652 dGTP + DNA replication + 0.013222 dTTP + 0.0079397 Flavin adenine dinucleotide oxidized + 0.0079397 Fe2+ + 0.0079397 Fe3+ + 0.261 L-glutamine + 0.261 L-glutamate + 0.40933 Glycine + 0.0079397 Reduced glutathione + 0.042403 GTP + 41.257 proton + 0.081948 L-histidine + 0.27043 L-isoleucine + 0.0079397 potassium + 0.02504 KDO(2)-lipid IV(A) with laurate + 0.34746 L-leucine + 0.3237 L-lysine + 0.1135 L-methionine + 0.0079397 magnesium + 0.0079397 Mn2+ + 0.0079397 Menaquinone 8 + 0.0079397 Nicotinamide adenine dinucleotide + 0.0079397 Nicotinamide adenine dinucleotide phosphate + 0.0085871 phosphatidylethanolamine (dioctadecanoyl, n-C18:0) + 0.0085871 Phosphatidylethanolamine (14-methyl-hexadecanoyl, anteiso-C17) + 0.0085871 Phosphatidylethanolamine (15-methyl-hexadecanoyl, iso-C17) + 0.0085871 Phosphatidylglycerol (dioctadecanoyl, n-C18:0) + 0.0085871 Phosphatidylglycerol (14-methyl-hexadecanoyl, anteiso-C17) + 0.0085871 Phosphatidylglycerol (15-methyl-hexadecanoyl, iso-C17) + 0.17619 L-phenylalanine + 0.0079397 Protoheme + 0.16103 L-proline + Protein biosynthesis + 0.0079397 Putrescine + 0.0079397 Pyridoxal 5-phosphate + 0.0079397 Ubiquinone-8 + 0.0079397 Riboflavin + RNA transcription + 0.21675 L-serine + 0.0079397 Siroheme + 0.0079397 sulfate + 0.0079397 Spermidine + 0.0079397 5,6,7,8-Tetrahydrofolate + 0.0079397 Thiamine diphosphate + 0.18684 L-threonine + 0.054496 L-tryptophan + 0.11104 L-tyrosine + 0.0018061 Undecaprenyl diphosphate + 0.028225 UTP + 0.30772 L-valine + 0.0079397 Zinc -> 0.0072242 Peptidoglycan polymer (n-1 subunits) + 41.257 ADP + 0.0079397 apoprotein + Produced biomass + 0.0079397 Cobinamide + 0.0079397 5,6-Dimethylbenzimidazole + 45.354 Water + 41.2491 hydrogenphosphate + 0.18489 Diphosphate | cytosol | - | - | -
Dimethyl sulfoxide reductase (Menaquinol 8) | Dimethyl sulfoxide + Menaquinol 8 -> Dimethyl sulfide + Water + Menaquinone 8 | cytosol | 1.8.5.3 | ECP03052609_RS05330 and ECP03052609_RS05340 and ECP03052609_RS05335 | -
Dimethyl sulfoxide reductase (Menaquinol), periplasmatic | Dimethyl sulfoxide [periplasm] + Menaquinol 8 [cytosol] -> Dimethyl sulfide [periplasm] + Water [periplasm] + Menaquinone 8 [cytosol] | several | - | - | -
Ammonia-forming cytochrome c nitrite reductase, periplasmic (Menaquinol), periplasmatic | 2 proton [periplasm] + 3 Menaquinol 8 [cytosol] + Nitrite [periplasm] -> 2 Water [periplasm] + 3 Menaquinone 8 [cytosol] + Ammonium [periplasm] | several | - | - | -
Nitrate reductase (Menaquinol-8), periplasmatic | 2 proton [cytosol] + Menaquinol 8 [cytosol] + Nitrate [cytosol] -> Water [cytosol] + 2 proton [periplasm] + Menaquinone 8 [cytosol] + Nitrite [cytosol] | several | - | - | -
nitrite Reductase (NADH) | 5 proton + 3 Nicotinamide adenine dinucleotide - reduced + Nitrite -> 2 Water + 3 Nicotinamide adenine dinucleotide + Ammonium | cytosol | 1.7.1.15 | 1116083.3.3534_49.peg | -
Nitrite reductase (NADP) | 5 proton + 3 Nicotinamide adenine dinucleotide phosphate - reduced + Nitrite -> 2 Water + 3 Nicotinamide adenine dinucleotide phosphate + Ammonium | cytosol | 1.7.1.4 | 1116083.3.3534_49.peg | -
Cytochrome c nitrite reductase | 6 Ferricytochrome c + 2 Water + Ammonium <-> 6 Ferrocytochrome C + 8 proton + Nitrite | cytosol | 1.7.2.2 | ECP03052609_RS21995 | -
Respiratory nitrate reductase, periplasmic (Menaquinol), periplasmatic | Menaquinol 8 [cytosol] + Nitrate [periplasm] -> Water [periplasm] + Menaquinone 8 [cytosol] + Nitrite [periplasm] | several | - | - | -
Ammonia-forming cytochrome c nitrite reductase, periplasmic (Ubiquinol), periplasmatic | 2 proton [periplasm] + Nitrite [periplasm] + 3 Ubiquinol-8 [cytosol] -> 2 Water [periplasm] + Ammonium [periplasm] + 3 Ubiquinone-8 [cytosol] | several | - | - | -
Trimethylamine N-oxide reductase (menaquinol 8) | proton + Menaquinol 8 + Trimethylamine N-oxide -> Water + Menaquinone 8 + trimethylamine | cytosol | 1.6.6.9 | ECP03052609_RS05330 and ECP03052609_RS05340 and ECP03052609_RS05335 | -
Trimethylamine N-oxide reductase menaquinol 8 (extracellular) irreversible, periplasmatic | proton [periplasm] + Menaquinol 8 [cytosol] + Trimethylamine N-oxide [periplasm] -> Water [periplasm] + Menaquinone 8 [cytosol] + trimethylamine [periplasm] | several | - | - | -
Trimethylamine N-oxide reductase demethylmenaquinol 8 (extracellular), periplasmatic | 2-Demethylmenaquinol 8 [cytosol] + proton [periplasm] + Trimethylamine N-oxide [periplasm] <-> 2-Demethylmenaquinone 8 [cytosol] + Water [periplasm] + trimethylamine [periplasm] | several | - | - | -
Hydrogenase (Demethylmenaquinone-8: 2 protons) | 2-Demethylmenaquinone 8 + Hydrogen -> 2-Demethylmenaquinol 8 | cytosol | 1.12.99.6 | (ECP03052609_RS05735 or ECP03052609_RS16195) and (ECP03052609_RS05740 or ECP03052609_RS16180) | -
Dimethyl sulfoxide reductase (Demethylmenaquinol 8) | 2-Demethylmenaquinol 8 + Dimethyl sulfoxide -> 2-Demethylmenaquinone 8 + Dimethyl sulfide + Water | cytosol | 1.8.5.3 | ECP03052609_RS05330 and ECP03052609_RS05340 and ECP03052609_RS05335 | -
NADH dehydrogenase (demethylmenaquinone-8 & 0 protons) | 2-Demethylmenaquinone 8 + proton + Nicotinamide adenine dinucleotide - reduced -> 2-Demethylmenaquinol 8 + Nicotinamide adenine dinucleotide | cytosol | 1.6.5.3 | ECP03052609_RS06760 | -
Dimethyl sulfoxide reductase (2-demethylmenaquinone), periplasmatic | 2-Demethylmenaquinol 8 [cytosol] + Dimethyl sulfoxide [periplasm] -> 2-Demethylmenaquinone 8 [cytosol] + Dimethyl sulfide [periplasm] + Water [periplasm] | several | - | - | -
Trimethylamine N-oxide reductase (demethylmenaquinol 8) | 2-Demethylmenaquinol 8 + proton + Trimethylamine N-oxide -> 2-Demethylmenaquinone 8 + Water + trimethylamine | cytosol | 1.6.6.9 | ECP03052609_RS05340 and ECP03052609_RS05330 and ECP03052609_RS05335 | -
NADH dehydrogenase (ubiquinone-8 ) | proton + Nicotinamide adenine dinucleotide - reduced + Ubiquinone-8 -> Nicotinamide adenine dinucleotide + Ubiquinol-8 | cytosol | 1.6.5.3 | ECP03052609_RS06760 | -
NADH dehydrogenase (ubiquinone-8 & 3.5 protons), periplasmatic | 4.5 proton [cytosol] + Nicotinamide adenine dinucleotide - reduced [cytosol] + Ubiquinone-8 [cytosol] -> 3.5 proton [periplasm] + Nicotinamide adenine dinucleotide [cytosol] + Ubiquinol-8 [cytosol] | several | - | - | -
Nitrate reductase (Ubiquinol-8), periplasmatic | 2 proton [cytosol] + Nitrate [cytosol] + Ubiquinol-8 [cytosol] -> Water [cytosol] + 2 proton [periplasm] + Nitrite [cytosol] + Ubiquinone-8 [cytosol] | several | - | - | -
Respiratory nitrate reductase, periplasmic (Ubiquinol), periplasmatic | Nitrate [periplasm] + Ubiquinol-8 [cytosol] -> Water [periplasm] + Nitrite [periplasm] + Ubiquinone-8 [cytosol] | several | - | - | -

Genes: ECP03052609_RS05330, ECP03052609_RS05340, ECP03052609_RS05335, ECP03052609_RS05540, ECP03052609_RS21225, ECP03052609_RS05735, ECP03052609_RS16195, ECP03052609_RS05740, ECP03052609_RS16180, ECP03052609_RS06760, 1116083.3.3534_49.peg, ECP03052609_RS21995